De Novo Triacylglycerol Biosynthesis TG(18:0/18:3(6Z,9Z,12Z)/24:0) (SMP0074655, PW075671)

Organism: Bos taurus
Category: Metabolic

Summary
A triglyceride (TG, triacylglycerol, TAG, or triacylglyceride) is an ester derived from glycerol and three fatty acids. Triglycerides are the main constituents of body fat in humans and other animals, as well as vegetable fat. They are also present in the blood to enable the bidirectional transference of adipose fat and blood glucose from the liver, and are a major component of human skin oils (Wikipedia). De novo biosynthesis of triglycerides is also known as the phosphatidic acid pathway, and it is mainly associated with the liver and adipose tissue. All membrane-localized enzymes are coloured dark green in the image. First, dihydroxyacetone phosphate (or glycerone phosphate) from glycolysis is used by the cytosolic enzyme glycerol-3-phosphate dehydrogenase [NAD(+)] to synthesize sn-glycerol 3-phosphate. Second, the mitochondrial outer membrane enzyme glycerol-3-phosphate acyltransferase esterifies an acyl-group to the sn-1 position of sn-glycerol 3-phosphate to form 1-acyl-sn-glycerol 3-phosphate (lysophosphatidic acid or LPA). The next three steps are localized to the endoplasmic reticulum membrane. The enzyme 1-acyl-sn-glycerol-3-phosphate acyltransferase converts LPA into phosphatidic acid (1,2-diacyl-sn-glycerol 3-phosphate) by esterifying an acyl-group to the sn-2 position of the glycerol backbone. Next, magnesium-dependent phosphatidate phosphatase catalyzes the conversion of phosphatidic acid into diacylglycerol. Last, the enzyme diacylglycerol O-acyltransferase synthesizes triacylglycerol from diacylglycerol and a fatty acyl-CoA.

Proteins
Glycerol-3-phosphate dehydrogenase [NAD(+)], cytoplasmic (GPD1, Q5EA88); Dihydroxyacetone phosphate acyltransferase (GNPAT, A4IF87); Lipin 1 (LPIN1, E1BPE8); Diacylglycerol O-acyltransferase 1 (DGAT1, Q8MK44); 1-acyl-sn-glycerol-3-phosphate acyltransferase alpha (AGPAT1, Q95JH2)

Metabolites
Coenzyme A; DG(18:0/18:3(6Z,9Z,12Z)/0:0); Dihydroxyacetone phosphate; Glycerol 3-phosphate; Hydrogen Ion; LPA(18:0/0:0); NAD; NADH; PA(18:0/18:3(6Z,9Z,12Z)); Phosphate; Stearoyl-CoA; TG(18:0/18:3(6Z,9Z,12Z)/24:0); Tetracosanoyl-CoA; Water; gamma-Linolenoyl-CoA

Reactions
1. NADH + Dihydroxyacetone phosphate + Hydrogen Ion => NAD + Glycerol 3-phosphate; catalyst: Glycerol-3-phosphate dehydrogenase [NAD(+)], cytoplasmic (GPD1)
2. Stearoyl-CoA + Glycerol 3-phosphate => Coenzyme A + LPA(18:0/0:0); catalyst: Dihydroxyacetone phosphate acyltransferase (GNPAT)
3. Transport: LPA(18:0/0:0) [Mitochondrial Outer Membrane] => LPA(18:0/0:0) [Endoplasmic Reticulum Membrane]
4. LPA(18:0/0:0) + gamma-Linolenoyl-CoA => Coenzyme A + PA(18:0/18:3(6Z,9Z,12Z)); catalyst: 1-acyl-sn-glycerol-3-phosphate acyltransferase alpha (AGPAT1)
5. PA(18:0/18:3(6Z,9Z,12Z)) + Water => DG(18:0/18:3(6Z,9Z,12Z)/0:0) + Phosphate; catalyst: Lipin 1 (LPIN1)
6. Tetracosanoyl-CoA + DG(18:0/18:3(6Z,9Z,12Z)/0:0) => Coenzyme A + TG(18:0/18:3(6Z,9Z,12Z)/24:0); catalyst: Diacylglycerol O-acyltransferase 1 (DGAT1)

Linked pathways
Glycolysis via Dihydroxyacetone phosphate